Lipoic acid metabolism - Yersinia pestis Harbin35
KEGG pathway ypj00785
Organism: Yersinia pestis Harbin35 (Prokaryotes > Bacteria > Enterobacteria > Yersinia)
Projected from a reference pathway through KEGG orthologs, so not all of it need apply to this organism.
Class: Metabolism > Metabolism of cofactors and vitamins

[Pyruvate oxidation, pyruvate => acetyl-CoA (module M00307, complete in this genome)]
Step 1: Pyruvate + Thiamin diphosphate => 2-(alpha-Hydroxyethyl)thiamine diphosphate. Pyruvate + Thiamin diphosphate <=> 2-(alpha-Hydroxyethyl)thiamine diphosphate + CO2 (R00014, EC 1.2.4.1). Catalysed by pyruvate dehydrogenase E1 component: aceE (CH55_2000).
Step 2: 2-(alpha-Hydroxyethyl)thiamine diphosphate + Enzyme N6-(lipoyl)lysine <=> [Dihydrolipoyllysine-residue acetyltransferase] S-acetyldihydrolipoyllysine + Thiamin diphosphate (R03270, EC 1.2.4.1). Catalysed by pyruvate dehydrogenase E1 component: aceE.
Step 3: [Dihydrolipoyllysine-residue acetyltransferase] S-acetyldihydrolipoyllysine => Acetyl-CoA + Enzyme N6-(dihydrolipoyl)lysine. Acetyl-CoA + Enzyme N6-(dihydrolipoyl)lysine <=> CoA + [Dihydrolipoyllysine-residue acetyltransferase] S-acetyldihydrolipoyllysine (R02569, EC 2.3.1.12). Catalysed by pyruvate dehydrogenase E2 component (dihydrolipoyllysine-residue acetyltransferase): aceF (CH55_1999).
* Alternative to steps 1-3: Pyruvate => Acetyl-CoA. Pyruvate + CoA + NAD+ <=> Acetyl-CoA + CO2 + NADH + H+ (R00209, EC 1.2.1.104). Catalysed by pyruvate dehydrogenase E1 component: aceE; dihydrolipoyl dehydrogenase: lpdA (CH55_1998), CH55_3088; pyruvate dehydrogenase E2 component (dihydrolipoyllysine-residue acetyltransferase): aceF. Alternatively: 2 Reduced ferredoxin + Acetyl-CoA + CO2 + 2 H+ <=> 2 Oxidized ferredoxin + Pyruvate + CoA (R01196, EC 1.2.7.1). Catalysed by pyruvate-ferredoxin/flavodoxin oxidoreductase: nifJ (CH55_410). Alternatively: Pyruvate + CoA + Oxidized flavodoxin <=> Acetyl-CoA + CO2 + Reduced flavodoxin (R10866, EC 1.2.8.1). Catalysed by pyruvate-ferredoxin/flavodoxin oxidoreductase: nifJ.
Step 4: Enzyme N6-(dihydrolipoyl)lysine <=> Enzyme N6-(lipoyl)lysine. Enzyme N6-(dihydrolipoyl)lysine + NAD+ <=> Enzyme N6-(lipoyl)lysine + NADH + H+ (R07618, EC 1.8.1.4). Catalysed by dihydrolipoyl dehydrogenase: lpdA, CH55_3088.

[Lipoic acid biosynthesis, plants and bacteria, octanoyl-ACP => dihydrolipoyl-E2/H (module M00881, complete in this genome)]
Step 1: Octanoyl-[acp] => [Lipoyl-carrier protein E2]-N6-octanoyl-L-lysine. Octanoyl-[acp] + Lipoyl-carrier protein E2 <=> [Lipoyl-carrier protein E2]-N6-octanoyl-L-lysine + Acyl-carrier protein (R12427, EC 2.3.1.181). Catalysed by lipoyl(octanoyl) transferase: lipB (CH55_1577).
Step 2: [Lipoyl-carrier protein E2]-N6-octanoyl-L-lysine => Enzyme N6-(dihydrolipoyl)lysine. [Lipoyl-carrier protein E2]-N6-octanoyl-L-lysine + [Fe-S] cluster scaffold protein carrying a [4Fe-4S]2+ cluster + 2 S-Adenosyl-L-methionine + 2 Reduced [2Fe-2S] ferredoxin + 8 H+ <=> Enzyme N6-(dihydrolipoyl)lysine + [Fe-S] cluster scaffold protein + 2 Hydrogen sulfide + 4 Fe2+ + 2 L-Methionine + 2 5'-Deoxyadenosine + 2 Oxidized [2Fe-2S] ferredoxin (R12423, EC 2.8.1.8). Catalysed by lipoyl synthase: lipA (CH55_1578).
Step 3: From the substrate of step 1: Octanoyl-[acp] => [Glycine cleavage system H]-N6-octanoyl-L-lysine. Octanoyl-[acp] + Glycine cleavage system H <=> [Glycine cleavage system H]-N6-octanoyl-L-lysine + Acyl-carrier protein (R12428, EC 2.3.1.181). Catalysed by lipoyl(octanoyl) transferase: lipB.
Step 4: [Glycine cleavage system H]-N6-octanoyl-L-lysine => Dihydrolipoylprotein. [Glycine cleavage system H]-N6-octanoyl-L-lysine + [Fe-S] cluster scaffold protein carrying a [4Fe-4S]2+ cluster + 2 S-Adenosyl-L-methionine + 2 Reduced [2Fe-2S] ferredoxin + 8 H+ <=> Dihydrolipoylprotein + [Fe-S] cluster scaffold protein + 2 Hydrogen sulfide + 4 Fe2+ + 2 L-Methionine + 2 5'-Deoxyadenosine + 2 Oxidized [2Fe-2S] ferredoxin (R12424, EC 2.8.1.8). Catalysed by lipoyl synthase: lipA.

[Glycine cleavage system (module M00621, complete in this genome)]
Step 1: Glycine + Lipoylprotein <=> [Protein]-S8-aminomethyldihydrolipoyllysine + CO2 (R03425, EC 1.4.4.2). Catalysed by glycine cleavage system P protein (glycine dehydrogenase): gcvP (CH55_3635).
Step 2: [Protein]-S8-aminomethyldihydrolipoyllysine + Tetrahydrofolate <=> Dihydrolipoylprotein + 5,10-Methylenetetrahydrofolate + Ammonia (R04125, EC 2.1.2.10). Catalysed by glycine cleavage system T protein (aminomethyltransferase): gcvT (CH55_3633).
Step 3: Dihydrolipoylprotein <=> Lipoylprotein. Dihydrolipoylprotein + NAD+ <=> Lipoylprotein + NADH + H+ (R03815, EC 1.8.1.4). Catalysed by dihydrolipoyl dehydrogenase: lpdA, CH55_3088.
Step 4: From the substrate of step 2: Glycine + Tetrahydrofolate => Ammonia + 5,10-Methylenetetrahydrofolate. Glycine + Tetrahydrofolate + NAD+ <=> 5,10-Methylenetetrahydrofolate + Ammonia + CO2 + NADH + H+ (R01221, EC 1.4.1.27). Catalysed by glycine cleavage system P protein (glycine dehydrogenase): gcvP; dihydrolipoyl dehydrogenase: lpdA, CH55_3088; glycine cleavage system T protein (aminomethyltransferase): gcvT; glycine cleavage system H protein: gcvH (CH55_3634).

[Further reactions]
* 2-Oxoglutarate + Thiamin diphosphate => 3-Carboxy-1-hydroxypropyl-ThPP. 2-Oxoglutarate + Thiamin diphosphate <=> 3-Carboxy-1-hydroxypropyl-ThPP + CO2 (R00621, EC 1.2.4.2). Catalysed by 2-oxoglutarate dehydrogenase E1 component: sucA (CH55_3870).
* 3-Carboxy-1-hydroxypropyl-ThPP + Enzyme N6-(lipoyl)lysine <=> [Dihydrolipoyllysine-residue succinyltransferase] S-succinyldihydrolipoyllysine + Thiamin diphosphate (R03316, EC 1.2.4.2). Catalysed by 2-oxoglutarate dehydrogenase E1 component: sucA.
* [Dihydrolipoyllysine-residue succinyltransferase] S-glutaryldihydrolipoyllysine => Enzyme N6-(dihydrolipoyl)lysine + Glutaryl-CoA. Glutaryl-CoA + Enzyme N6-(dihydrolipoyl)lysine <=> CoA + [Dihydrolipoyllysine-residue succinyltransferase] S-glutaryldihydrolipoyllysine (R02571, EC 2.3.1.61). Catalysed by 2-oxoglutarate dehydrogenase E2 component (dihydrolipoamide succinyltransferase): sucB (CH55_3871).
* [Dihydrolipoyllysine-residue succinyltransferase] S-succinyldihydrolipoyllysine => Succinyl-CoA + Enzyme N6-(dihydrolipoyl)lysine. Succinyl-CoA + Enzyme N6-(dihydrolipoyl)lysine <=> CoA + [Dihydrolipoyllysine-residue succinyltransferase] S-succinyldihydrolipoyllysine (R02570, EC 2.3.1.61). Catalysed by 2-oxoglutarate dehydrogenase E2 component (dihydrolipoamide succinyltransferase): sucB.
* (R)-Lipoate => Lipoyl-AMP. ATP + (R)-Lipoate <=> Diphosphate + Lipoyl-AMP (R07770, EC 6.3.1.20). Catalysed by lipoate---protein ligase: lplA (CH55_490).
* Octanoic acid => [Lipoyl-carrier protein E2]-N6-octanoyl-L-lysine. ATP + Octanoic acid + Lipoyl-carrier protein E2 <=> [Lipoyl-carrier protein E2]-N6-octanoyl-L-lysine + AMP + Diphosphate (R12429, EC 6.3.1.20). Catalysed by lipoate---protein ligase: lplA.
* (R)-Lipoate => Lipoylprotein. ATP + (R)-Lipoate + Glycine cleavage system H <=> Lipoylprotein + AMP + Diphosphate (R12433, EC 6.3.1.20). Catalysed by lipoate---protein ligase: lplA.
* Dihydrolipoate => Dihydrolipoyl-AMP. ATP + Dihydrolipoate <=> Dihydrolipoyl-AMP + Diphosphate (R12434). Catalysed by lipoate---protein ligase: lplA.
* (R)-Lipoate => Enzyme N6-(lipoyl)lysine. ATP + (R)-Lipoate + Lipoyl-carrier protein E2 <=> Enzyme N6-(lipoyl)lysine + AMP + Diphosphate (R12449, EC 6.3.1.20). Catalysed by lipoate---protein ligase: lplA.

[Modules complete in this genome]
* Glycine cleavage system (M00621)
* Pyruvate oxidation, pyruvate => acetyl-CoA (M00307)
* Lipoic acid biosynthesis, plants and bacteria, octanoyl-ACP => dihydrolipoyl-E2/H (M00881)
